The Consensus Genome-Scale Metabolic Model of Kluyveromyces marxianus (LabFisUFV/KmarxianusEthanol): Transport reactions (diffusion) (part 1 of 2)
Organism: Kluyveromyces marxianus
214 reactions and 105 genes.

- (R,R)-2,3-butanediol [cytoplasm] <-> (R,R)-2,3-butanediol [extracellular]. diffusion: (R,R)-2,3-butanediol[c]<=>[e], no gene assigned.
- (R)-carnitine [extracellular] <-> (R)-carnitine [cytoplasm]. diffusion: (R)-carnitine [e]<=>[c], encoded by GRP78 [KLMA_20691] or KLMA_60040 or SSA2 [KLMA_20459] or SSA3 [KLMA_80367] or SSB [KLMA_50592] or SSC1 [KLMA_10712] or SSQ1 [KLMA_50274].
- (R)-lactate [mitochondrion] <-> (R)-lactate [cytoplasm]. diffusion: (R)-lactate [e]<=>[c], encoded by GRP78 [KLMA_20691] or KLMA_60040 or MCH1 [KLMA_20423] or SSA2 [KLMA_20459] or SSA3 [KLMA_80367] or SSB [KLMA_50592] or SSC1 [KLMA_10712] or SSQ1 [KLMA_50274].
- (R)-lactate [cytoplasm] <-> (R)-lactate [extracellular]. diffusion: (R)-lactate [e]<=>[c], encoded by GRP78 [KLMA_20691] or KLMA_60040 or MCH1 [KLMA_20423] or SSA2 [KLMA_20459] or SSA3 [KLMA_80367] or SSB [KLMA_50592] or SSC1 [KLMA_10712] or SSQ1 [KLMA_50274].
- (R)-mevalonate [extracellular] <-> (R)-mevalonate [cytoplasm]. diffusion: (R)-mevalonate[e]<=>[c], no gene assigned.
- (S)-1-pyrroline-5-carboxylate [mitochondrion] -> (S)-1-pyrroline-5-carboxylate [cytoplasm]. diffusion: (S)-1-pyrroline-5-carboxylate [m]=>[c], encoded by QCR9 [KLMA_30208].
- (S)-3-methyl-2-oxopentanoate [mitochondrion] <-> (S)-3-methyl-2-oxopentanoate [cytoplasm]. diffusion: (S)-3-methyl-2-oxopentanoate [m]<=>[c], encoded by KLMA_60040.
- (S)-3-methyl-2-oxopentanoate [extracellular] <-> (S)-3-methyl-2-oxopentanoate [cytoplasm]. diffusion: (S)-3-methyl-2-oxopentanoate[e]<=>[c], no gene assigned.
- (S)-lactate [mitochondrion] <-> (S)-lactate [cytoplasm]. diffusion: (S)-lactate [e]<=>[c], encoded by GRP78 [KLMA_20691] or KLMA_60040 or MCH1 [KLMA_20423] or SSA2 [KLMA_20459] or SSA3 [KLMA_80367] or SSB [KLMA_50592] or SSC1 [KLMA_10712] or SSQ1 [KLMA_50274].
- (S)-lactate [cytoplasm] <-> (S)-lactate [extracellular]. diffusion: (S)-lactate [e]<=>[c], encoded by GRP78 [KLMA_20691] or KLMA_60040 or MCH1 [KLMA_20423] or SSA2 [KLMA_20459] or SSA3 [KLMA_80367] or SSB [KLMA_50592] or SSC1 [KLMA_10712] or SSQ1 [KLMA_50274].
- (S)-malate [cytoplasm] <-> (S)-malate [extracellular]. diffusion: (S)-malate [c]<=>[e], encoded by GRP78 [KLMA_20691] or KLMA_60040 or SSA2 [KLMA_20459] or SSA3 [KLMA_80367] or SSB [KLMA_50592] or SSC1 [KLMA_10712] or SSQ1 [KLMA_50274].
- 14-demethyllanosterol [extracellular] <-> 14-demethyllanosterol [cytoplasm]. diffusion: 14-demethyllanosterol[e]<=>[c], no gene assigned.
- 2-(alpha-hydroxyethyl)thiamine diphosphate [mitochondrion] -> 2-(alpha-hydroxyethyl)thiamine diphosphate [cytoplasm]. diffusion: 2-(alpha-hydroxyethyl)thiamine diphosphate [m]=>[c], encoded by QCR9 [KLMA_30208].
- 2-dehydropantoate [mitochondrion] <-> 2-dehydropantoate [cytoplasm]. diffusion: 2-dehydropantoate [m]<=>[c], encoded by KLMA_60040.
- 2-dehydropantoate [mitochondrion] -> 2-dehydropantoate [cytoplasm]. diffusion: 2-dehydropantoate [m]=>[c], encoded by QCR9 [KLMA_30208].
- 2-isopropylmalate [mitochondrion] <-> 2-isopropylmalate [cytoplasm]. diffusion: 2-isopropylmalate [m]<=>[c], encoded by KLMA_60040.
- 2-isopropylmalate [cytoplasm] <-> 2-isopropylmalate [extracellular]. diffusion: 2-isopropylmalate[c]<=>[e], no gene assigned.
- 2-isopropylmalate [mitochondrion] -> 2-isopropylmalate [cytoplasm]. diffusion: 2-isopropylmalate [m]=>[c], encoded by QCR9 [KLMA_30208].
- 2-methylcitrate [mitochondrion] <-> 2-methylcitrate [cytoplasm]. diffusion: 2-methylcitrate [m]<=>[c], encoded by KLMA_60040.
- 2-oxoglutarate [cytoplasm] <-> 2-oxoglutarate [extracellular]. diffusion: 2-oxoglutarate [e]<=>[c], encoded by GRP78 [KLMA_20691] or KLMA_60040 or SSA2 [KLMA_20459] or SSA3 [KLMA_80367] or SSB [KLMA_50592] or SSC1 [KLMA_10712] or SSQ1 [KLMA_50274].
- 2-phenylethanol [extracellular] <-> 2-phenylethanol [cytoplasm]. diffusion: 2-phenylethanol [e]<=>[c], no gene assigned.
- 2-phenylethanol [mitochondrion] <-> 2-phenylethanol [cytoplasm]. diffusion: 2-phenylethanol [m]<=>[c], no gene assigned.
- 2'-deoxyadenosine [extracellular] <-> 2'-deoxyadenosine [cytoplasm]. diffusion: 2'-deoxyadenosine [e]<=>[c], encoded by FUN26 [KLMA_30234].
- 2'-deoxyguanosine [extracellular] <-> 2'-deoxyguanosine [cytoplasm]. diffusion: 2'-deoxyguanosine [e]<=>[c], encoded by FUN26 [KLMA_30234].
- 2'-deoxyinosine [extracellular] <-> 2'-deoxyinosine [cytoplasm]. diffusion: 2'-deoxyinosine [e]<=>[c], encoded by FUN26 [KLMA_30234].
- 2'-deoxyuridine [extracellular] <-> 2'-deoxyuridine [cytoplasm]. diffusion: 2'-deoxyuridine [e]<=>[c], encoded by FUN26 [KLMA_30234].
- 3-methyl-2-oxobutanoate [mitochondrion] <-> 3-methyl-2-oxobutanoate [cytoplasm]. diffusion: 3-methyl-2-oxobutanoate [m]<=>[c], encoded by KLMA_60040.
- 3-methyl-2-oxobutanoate [cytoplasm] <-> 3-methyl-2-oxobutanoate [endoplasmic Reticulum]. diffusion: 3-methyl-2-oxobutanoate [c]<=>[r], no gene assigned.
- 3-methyl-2-oxobutanoate [mitochondrion] -> 3-methyl-2-oxobutanoate [cytoplasm]. diffusion: 3-methyl-2-oxobutanoate [m]=>[c], encoded by QCR9 [KLMA_30208].
- 3-methylbutanal [cytoplasm] <-> 3-methylbutanal [extracellular]. diffusion: 3-methylbutanal[c]<=>[e], no gene assigned.
- 3-methylbutanal [cytoplasm] <-> 3-methylbutanal [mitochondrion]. diffusion: 3-methylbutanal[c]<=>[m], no gene assigned.
- 4-aminobenzoate [cytoplasm] <-> 4-aminobenzoate [extracellular]. diffusion: 4-aminobenzoate [e]<=>[c], encoded by GRP78 [KLMA_20691] or KLMA_60040 or SSA2 [KLMA_20459] or SSA3 [KLMA_80367] or SSB [KLMA_50592] or SSC1 [KLMA_10712] or SSQ1 [KLMA_50274].
- 4-methyl-2-oxopentanoate [mitochondrion] <-> 4-methyl-2-oxopentanoate [cytoplasm]. diffusion: 4-methyl-2-oxopentanoate [m]<=>[c], encoded by KLMA_60040.
- 4-methyl-2-oxopentanoate [mitochondrion] -> 4-methyl-2-oxopentanoate [cytoplasm]. diffusion: 4-methyl-2-oxopentanoate [m]=>[c], encoded by QCR9 [KLMA_30208].
- 5-aminolevulinate [cytoplasm] <-> 5-aminolevulinate [mitochondrion]. diffusion: 5-aminolevulinate[c]<=>[m], no gene assigned.
- 5-formyltetrahydrofolic acid [extracellular] <-> 5-formyltetrahydrofolic acid [cytoplasm]. diffusion: 5-formyltetrahydrofolic acid[e]<=>[c], no gene assigned.
- 7,8-diaminononanoate [extracellular] <-> 7,8-diaminononanoate [cytoplasm]. diffusion: 7,8-diaminononanoate[e]<=>[c], no gene assigned.
- 9H-xanthine [extracellular] <-> 9H-xanthine [cytoplasm]. diffusion: 9H-xanthine[e]<=>[c], no gene assigned.
- acetaldehyde [extracellular] <-> acetaldehyde [cytoplasm]. diffusion: acetaldehyde[e]<=>[c], no gene assigned.
- acetaldehyde [mitochondrion] <-> acetaldehyde [cytoplasm]. diffusion: acetaldehyde[m]<=>[c], no gene assigned.
- acetate [extracellular] <-> acetate [cytoplasm]. diffusion: acetate [e]<=>[c], encoded by ADY2 [KLMA_20009] or ADY2 [KLMA_20099] or ADY2 [KLMA_70455] or ATO2 [KLMA_20586] or ATO3 [KLMA_20587] or GRP78 [KLMA_20691] or KLMA_60040 or MCH1 [KLMA_20423] or SSA2 [KLMA_20459] or SSA3 [KLMA_80367] or SSB [KLMA_50592] or SSC1 [KLMA_10712] or SSQ1 [KLMA_50274].
- acetate [cytoplasm] <-> acetate [mitochondrion]. diffusion: acetate [c]<=>[m], encoded by KLMA_60040.
- acetate [mitochondrion] -> acetate [cytoplasm]. diffusion: acetate [m]=>[c], encoded by QCR9 [KLMA_30208].
- adenosine [extracellular] <-> adenosine [cytoplasm]. diffusion: adenosine [e]<=>[c], encoded by FUN26 [KLMA_30234].
- adenosine 3',5'-bismonophosphate [extracellular] <-> adenosine 3',5'-bismonophosphate [cytoplasm]. diffusion: adenosine 3',5'-bismonophosphate [e]<=>[c], encoded by FUN26 [KLMA_30234].
- ADP [extracellular] <-> ADP [cytoplasm]. diffusion: ADP [e]<=>[c], encoded by FUN26 [KLMA_30234].
- allantoate [extracellular] -> allantoate [cytoplasm]. diffusion: allantoate[e]=>[c], encoded by AGP1 [KLMA_50040] or AGP2 [KLMA_70214] or AVT2 [KLMA_10102] or AVT3 [KLMA_70424] or AVT4 [KLMA_80233] or AVT6 [KLMA_70152] or AVT7 [KLMA_80122] or BAP3 [KLMA_40123] or BIO5 [KLMA_10005] or BIO5 [KLMA_20833] or BIO5 [KLMA_50637] or CAN1 [KLMA_10106] or DIP5 [KLMA_60074] or GAP1 [KLMA_10394] or GNP1 [KLMA_10071] or HIP1 [KLMA_80054] or HNM1 [KLMA_30509] or LYP1 [KLMA_10107] or MUP1 [KLMA_30073] or PUT4 [KLMA_30017] or PUT4 [KLMA_60221] or SAM3 [KLMA_50232] or SSY1 [KLMA_30352] or SSY1 [KLMA_50507] or TAT2 [KLMA_10532] or TPO5 [KLMA_10386] or UGA4 [KLMA_70384] or UGA4 [KLMA_80006] or UGA4 [KLMA_80007].
- allantoin [extracellular] -> allantoin [cytoplasm]. diffusion: allantoin [e]=>[c], encoded by AGP1 [KLMA_50040] or AGP2 [KLMA_70214] or AVT2 [KLMA_10102] or AVT3 [KLMA_70424] or AVT4 [KLMA_80233] or AVT6 [KLMA_70152] or AVT7 [KLMA_80122] or BAP3 [KLMA_40123] or BIO5 [KLMA_10005] or BIO5 [KLMA_20833] or BIO5 [KLMA_50637] or CAN1 [KLMA_10106] or DIP5 [KLMA_60074] or GAP1 [KLMA_10394] or GNP1 [KLMA_10071] or HIP1 [KLMA_80054] or HNM1 [KLMA_30509] or LYP1 [KLMA_10107] or MUP1 [KLMA_30073] or PUT4 [KLMA_30017] or PUT4 [KLMA_60221] or SAM3 [KLMA_50232] or SSY1 [KLMA_30352] or SSY1 [KLMA_50507] or TAT2 [KLMA_10532] or TPO5 [KLMA_10386] or UGA4 [KLMA_70384] or UGA4 [KLMA_80006] or UGA4 [KLMA_80007].
- alpha-D-glucosamine 6-phosphate [extracellular] <-> alpha-D-glucosamine 6-phosphate [cytoplasm]. diffusion: alpha-D-glucosamine 6-phosphate[e]<=>[c], no gene assigned.
- alpha-D-glucose [extracellular] <-> alpha-D-glucose [cytoplasm]. diffusion: alpha-D-glucose [e]<=>[c], encoded by HGT1 [KLMA_10545] or HGT1 [KLMA_10546] or HGT1 [KLMA_10547] or HGT1 [KLMA_50032] or HXT14 [KLMA_80389] or HXT15 [KLMA_70003] or ITR2 [KLMA_80273] or KHT2 [KLMA_50360] or KHT2 [KLMA_50361] or KHT2 [KLMA_50362] or KLMA_20402 or KLMA_20580 or KLMA_70050 or LAC12 [KLMA_20830] or LAC12 [KLMA_30010] or LAC12 [KLMA_30728] or LAC12 [KLMA_80005] or PLT5 [KLMA_20638] or RAG1 [KLMA_50363] or RAG1 [KLMA_50364] or SNF3 [KLMA_60507] or STL1 [KLMA_30607] or STL1 [KLMA_60180] or TPO1 [KLMA_40096] or TPO3 [KLMA_20544] or ywtG [KLMA_70145] or ywtG [KLMA_80101].
- ammonium [extracellular] <-> ammonium [cytoplasm]. diffusion: ammonium [e]<=>[c], encoded by ADY2 [KLMA_20009] or ADY2 [KLMA_20099] or ADY2 [KLMA_70455] or ATO2 [KLMA_20586] or ATO3 [KLMA_20587] or MEP2 [KLMA_20766] or MEP3 [KLMA_70289].
- ammonium [mitochondrion] <-> ammonium [cytoplasm]. diffusion: ammonium [m]<=>[c], no gene assigned.
- ascorbate [cytoplasm] <-> ascorbate [extracellular]. diffusion: ascorbate [e]<=>[c], encoded by GRP78 [KLMA_20691] or KLMA_60040 or SSA2 [KLMA_20459] or SSA3 [KLMA_80367] or SSB [KLMA_50592] or SSC1 [KLMA_10712] or SSQ1 [KLMA_50274].
- ATP [extracellular] <-> ATP [cytoplasm]. diffusion: ATP [e]<=>[c], encoded by FUN26 [KLMA_30234] or GRP78 [KLMA_20691] or KLMA_60040 or SSA2 [KLMA_20459] or SSA3 [KLMA_80367] or SSB [KLMA_50592] or SSC1 [KLMA_10712] or SSQ1 [KLMA_50274].
- beta-alanine [extracellular] -> beta-alanine [cytoplasm]. diffusion: beta-alanine [e]=>[c], encoded by NYV1 [KLMA_40152] or PEP12 [KLMA_10689] or SNC2 [KLMA_50112] or SSO1 [KLMA_70218] or TLG2 [KLMA_10527] or VAM3 [KLMA_80235].
- beta-D-fructose [extracellular] <-> beta-D-fructose [cytoplasm]. diffusion: beta-D-fructose [e]<=>[c], encoded by HGT1 [KLMA_10545] or HGT1 [KLMA_10546] or HGT1 [KLMA_10547] or HGT1 [KLMA_50032] or HXT14 [KLMA_80389] or HXT15 [KLMA_70003] or ITR2 [KLMA_80273] or KHT2 [KLMA_50360] or KHT2 [KLMA_50361] or KHT2 [KLMA_50362] or KLMA_20402 or KLMA_20580 or KLMA_70050 or LAC12 [KLMA_20830] or LAC12 [KLMA_30010] or LAC12 [KLMA_30728] or LAC12 [KLMA_80005] or PLT5 [KLMA_20638] or RAG1 [KLMA_50363] or RAG1 [KLMA_50364] or SNF3 [KLMA_60507] or STL1 [KLMA_30607] or STL1 [KLMA_60180] or TPO1 [KLMA_40096] or TPO3 [KLMA_20544] or ywtG [KLMA_70145] or ywtG [KLMA_80101].
- beta-D-glucose [extracellular] <-> beta-D-glucose [cytoplasm]. diffusion: beta-D-glucose [e]<=>[c], encoded by HGT1 [KLMA_10545] or HGT1 [KLMA_10546] or HGT1 [KLMA_10547] or HGT1 [KLMA_50032] or HXT14 [KLMA_80389] or HXT15 [KLMA_70003] or ITR2 [KLMA_80273] or KHT2 [KLMA_50360] or KHT2 [KLMA_50361] or KHT2 [KLMA_50362] or KLMA_20402 or KLMA_20580 or KLMA_70050 or LAC12 [KLMA_20830] or LAC12 [KLMA_30010] or LAC12 [KLMA_30728] or LAC12 [KLMA_80005] or PLT5 [KLMA_20638] or RAG1 [KLMA_50363] or RAG1 [KLMA_50364] or SNF3 [KLMA_60507] or STL1 [KLMA_30607] or STL1 [KLMA_60180] or TPO1 [KLMA_40096] or TPO3 [KLMA_20544] or ywtG [KLMA_70145] or ywtG [KLMA_80101].
- beta-D-glucose 6-phosphate [cytoplasm] <-> beta-D-glucose 6-phosphate [extracellular]. diffusion: beta-D-glucose 6-phosphate [e]<=>[c], encoded by GRP78 [KLMA_20691] or KLMA_60040 or SSA2 [KLMA_20459] or SSA3 [KLMA_80367] or SSB [KLMA_50592] or SSC1 [KLMA_10712] or SSQ1 [KLMA_50274].
- bicarbonate [mitochondrion] -> bicarbonate [cytoplasm]. diffusion: bicarbonate [m]=>[c], encoded by QCR9 [KLMA_30208].
- bicarbonate [cytoplasm] <-> bicarbonate [extracellular]. diffusion: bicarbonate [e]<=>[c], encoded by GRP78 [KLMA_20691] or KLMA_60040 or SSA2 [KLMA_20459] or SSA3 [KLMA_80367] or SSB [KLMA_50592] or SSC1 [KLMA_10712] or SSQ1 [KLMA_50274].
- butanoic acid [cytoplasm] <-> butanoic acid [extracellular]. diffusion: butanoic acid [e]<=>[c], encoded by GRP78 [KLMA_20691] or SSA2 [KLMA_20459] or SSA3 [KLMA_80367] or SSB [KLMA_50592] or SSC1 [KLMA_10712] or SSQ1 [KLMA_50274].
- butanoyl-CoA [cytoplasm] <-> butanoyl-CoA [mitochondrion]. diffusion: butanoyl-CoA [c]<=>[m], no gene assigned.
- butyrate [extracellular] <-> butyrate [cytoplasm]. diffusion: butyrate[e]<=>[c], no gene assigned.
- CO2 [extracellular] <-> CO2 [cytoplasm]. diffusion: carbon dioxide [e]<=>[c], no gene assigned.
- CO2 [mitochondrion] <-> CO2 [cytoplasm]. diffusion: carbon dioxide [m]<=>[c], no gene assigned.
- citrate [mitochondrion] <-> citrate [cytoplasm]. diffusion: citrate [m]<=>[c], encoded by KLMA_60040.
- citrate [cytoplasm] <-> citrate [extracellular]. diffusion: citrate, H+ [e]<=>[c], encoded by GRP78 [KLMA_20691] or KLMA_60040 or SSA2 [KLMA_20459] or SSA3 [KLMA_80367] or SSB [KLMA_50592] or SSC1 [KLMA_10712] or SSQ1 [KLMA_50274].
- citrate [mitochondrion] -> citrate [cytoplasm]. diffusion: citrate [m]=>[c], encoded by QCR9 [KLMA_30208].
- cytidine [extracellular] <-> cytidine [cytoplasm]. diffusion: cytidine [e]<=>[c], encoded by FUN26 [KLMA_30234].
- D-4-hydroxy-2-oxoglutarate [mitochondrion] <-> D-4-hydroxy-2-oxoglutarate [cytoplasm]. diffusion: D-4-hydroxy-2-oxoglutarate [m]<=>[c], encoded by KLMA_60040.
- D-4-hydroxy-2-oxoglutarate [mitochondrion] -> D-4-hydroxy-2-oxoglutarate [cytoplasm]. diffusion: D-4-hydroxy-2-oxoglutarate [m]=>[c], encoded by QCR9 [KLMA_30208].
- D-arginine [extracellular] <-> D-arginine [cytoplasm]. diffusion: D-arginine [e]<=>[c], encoded by ARN1 [KLMA_10519] or ARN2 [KLMA_10008] or ARN2 [KLMA_10010] or ARN2 [KLMA_40087] or BTN1 [KLMA_50065] or GEX1 [KLMA_40627] or KLMA_30001 or KLMA_50001 or KLMA_60558 or KLMA_70001 or SIT1 [KLMA_30276] or VBA1 [KLMA_20151] or fnx1 [KLMA_40084] or fnx1 [KLMA_50139].
- D-fructose [extracellular] <-> D-fructose [cytoplasm]. diffusion: D-fructose [e]<=>[c], encoded by HGT1 [KLMA_10545] or HGT1 [KLMA_10546] or HGT1 [KLMA_10547] or HGT1 [KLMA_50032] or HXT14 [KLMA_80389] or HXT15 [KLMA_70003] or ITR2 [KLMA_80273] or KHT2 [KLMA_50360] or KHT2 [KLMA_50361] or KHT2 [KLMA_50362] or KLMA_20402 or KLMA_20580 or KLMA_70050 or LAC12 [KLMA_20830] or LAC12 [KLMA_30010] or LAC12 [KLMA_30728] or LAC12 [KLMA_80005] or PLT5 [KLMA_20638] or RAG1 [KLMA_50363] or RAG1 [KLMA_50364] or SNF3 [KLMA_60507] or STL1 [KLMA_30607] or STL1 [KLMA_60180] or TPO1 [KLMA_40096] or TPO3 [KLMA_20544] or ywtG [KLMA_70145] or ywtG [KLMA_80101].
- D-galactose [extracellular] <-> D-galactose [cytoplasm]. diffusion: D-galactose [e]<=>[c], encoded by HGT1 [KLMA_10545] or HGT1 [KLMA_10546] or HGT1 [KLMA_10547] or HGT1 [KLMA_50032] or HXT14 [KLMA_80389] or HXT15 [KLMA_70003] or ITR2 [KLMA_80273] or KHT2 [KLMA_50360] or KHT2 [KLMA_50361] or KHT2 [KLMA_50362] or KLMA_20402 or KLMA_20580 or KLMA_70050 or LAC12 [KLMA_20830] or LAC12 [KLMA_30010] or LAC12 [KLMA_30728] or LAC12 [KLMA_80005] or PLT5 [KLMA_20638] or RAG1 [KLMA_50363] or RAG1 [KLMA_50364] or SNF3 [KLMA_60507] or STL1 [KLMA_30607] or STL1 [KLMA_60180] or ywtG [KLMA_70145] or ywtG [KLMA_80101].
- D-glucosamine [extracellular] -> D-glucosamine [cytoplasm]. diffusion: D-glucosamine [e]=>[c], no gene assigned.
- D-glucose [extracellular] <-> D-glucose [cytoplasm]. diffusion: D-glucose [e]<=>[c], encoded by HGT1 [KLMA_10545] or HGT1 [KLMA_10546] or HGT1 [KLMA_10547] or HGT1 [KLMA_50032] or HXT14 [KLMA_80389] or HXT15 [KLMA_70003] or ITR2 [KLMA_80273] or KHT2 [KLMA_50360] or KHT2 [KLMA_50361] or KHT2 [KLMA_50362] or KLMA_20402 or KLMA_20580 or KLMA_70050 or LAC12 [KLMA_20830] or LAC12 [KLMA_30010] or LAC12 [KLMA_30728] or LAC12 [KLMA_80005] or PLT5 [KLMA_20638] or RAG1 [KLMA_50363] or RAG1 [KLMA_50364] or SNF3 [KLMA_60507] or STL1 [KLMA_30607] or STL1 [KLMA_60180] or TPO1 [KLMA_40096] or TPO3 [KLMA_20544] or ywtG [KLMA_70145] or ywtG [KLMA_80101].
- D-mannose [extracellular] <-> D-mannose [cytoplasm]. diffusion: D-mannose [e]<=>[c], encoded by HGT1 [KLMA_10545] or HGT1 [KLMA_10546] or HGT1 [KLMA_10547] or HGT1 [KLMA_50032] or HXT14 [KLMA_80389] or HXT15 [KLMA_70003] or ITR2 [KLMA_80273] or KHT2 [KLMA_50360] or KHT2 [KLMA_50361] or KHT2 [KLMA_50362] or KLMA_20402 or KLMA_20580 or KLMA_70050 or LAC12 [KLMA_20830] or LAC12 [KLMA_30010] or LAC12 [KLMA_30728] or LAC12 [KLMA_80005] or PLT5 [KLMA_20638] or RAG1 [KLMA_50363] or RAG1 [KLMA_50364] or SNF3 [KLMA_60507] or STL1 [KLMA_30607] or STL1 [KLMA_60180] or ywtG [KLMA_70145] or ywtG [KLMA_80101].
- D-xylose [extracellular] <-> D-xylose [cytoplasm]. diffusion: D-xylose [e]<=>[c], encoded by HGT1 [KLMA_10545] or HGT1 [KLMA_10546] or HGT1 [KLMA_10547] or HGT1 [KLMA_50032] or HXT14 [KLMA_80389] or HXT15 [KLMA_70003] or ITR2 [KLMA_80273] or KHT2 [KLMA_50360] or KHT2 [KLMA_50361] or KHT2 [KLMA_50362] or KLMA_20402 or KLMA_20580 or KLMA_70050 or LAC12 [KLMA_20830] or LAC12 [KLMA_30010] or LAC12 [KLMA_30728] or LAC12 [KLMA_80005] or PLT5 [KLMA_20638] or RAG1 [KLMA_50363] or RAG1 [KLMA_50364] or SNF3 [KLMA_60507] or STL1 [KLMA_30607] or STL1 [KLMA_60180] or ywtG [KLMA_70145] or ywtG [KLMA_80101].
- deoxycytidine [extracellular] <-> deoxycytidine [cytoplasm]. diffusion: deoxycytidine [e]<=>[c], encoded by FUN26 [KLMA_30234].
- dihydroxyacetone phosphate [cytoplasm] <-> dihydroxyacetone phosphate [mitochondrion]. diffusion: dihydroxyacetone phosphate [c]<=>[m], no gene assigned.
- episterol [cytoplasm] <-> episterol [endoplasmic Reticulum]. diffusion: episterol[c]<=>[r], no gene assigned.
- ergosta-5,7,22,24(28)-tetraen-3beta-ol [cytoplasm] <-> ergosta-5,7,22,24(28)-tetraen-3beta-ol [endoplasmic Reticulum]. diffusion: ergosta-5,7,22,24(28)-tetraen-3beta-ol[c]<=>[r], no gene assigned.
- ergosterol [extracellular] <-> ergosterol [cytoplasm]. diffusion: ergosterol [e]<=>[c], encoded by ARV1 [KLMA_50573].
- ergosterol [cytoplasm] <-> ergosterol [endoplasmic Reticulum]. diffusion: ergosterol [c]<=>[r], no gene assigned.
- erythro-4-hydroxy-L-glutamic acid [mitochondrion] <-> erythro-4-hydroxy-L-glutamic acid [cytoplasm]. diffusion: erythro-4-hydroxy-L-glutamic acid [m]<=>[c], encoded by KLMA_60040.
- erythro-4-hydroxy-L-glutamic acid [mitochondrion] -> erythro-4-hydroxy-L-glutamic acid [cytoplasm]. diffusion: erythro-4-hydroxy-L-glutamic acid [m]=>[c], encoded by QCR9 [KLMA_30208].
- ethanol [cytoplasm] <-> ethanol [mitochondrion]. diffusion: ethanol[c]<=>[m], no gene assigned.